EMBL GEMs Gluconobacter oxydans 621H: Cofactor and Prosthetic Group Biosynthesis
Organism: Gluconobacter oxydans 621H
107 reactions and 77 genes.
The model file names no subsystems; reactions are grouped by the subsystem or pathway that their identifiers have in BiGG, VMH, KEGG or MetaCyc, so a group may be only a fragment of its pathway.

1. 4-aminobenzoate synthase (ADCL), EC 4.1.3.38
   4-amino-4-deoxychorismate → 4-Aminobenzoate + H+ + Pyruvate  (cytosol)
   Genes: WP_011253556.1

2. S-adenosylmethione:2-demthylmenaquinole methyltransferase (menaquinone 8) (AMMQLT8), EC 2.1.1.163
   2-Demethylmenaquinol 8 + S-Adenosyl-L-methionine → S-Adenosyl-L-homocysteine + H+ + Menaquinol 8  (cytosol)
   Genes: WP_011252930.1 or WP_011253996.1

3. 4-amino-2-methyl-5-phosphomethylpyrimidine synthetase (AMPMS)
   5-amino-1-(5-phospho-D-ribosyl)imidazole + H2O → 4-Amino-2-methyl-5-phosphomethylpyrimidine + 2 Formate + 4 H+  (cytosol)
   Genes: WP_011253730.1

4. Phosphomethylpyrimidine kinase (PMPK), EC 2.7.4.7
   4-Amino-2-methyl-5-phosphomethylpyrimidine + ATP → 2-Methyl-4-amino-5-hydroxymethylpyrimidine diphosphate + ADP  (cytosol)
   Genes: WP_011253735.1

5. Thiamine-phosphate diphosphorylase (TMPPP), EC 2.5.1.3
   2-Methyl-4-amino-5-hydroxymethylpyrimidine diphosphate + 4-Methyl-5-(2-phosphoethyl)-thiazole + H+ → Diphosphate + Thiamin monophosphate  (cytosol)
   Genes: WP_011253733.1 or WP_011253735.1

6. Thiamine-phosphate kinase (TMPK), EC 2.7.4.16
   ATP + Thiamin monophosphate → ADP + Thiamine diphosphate  (cytosol)
   Genes: WP_011253916.1

7. 4-amino-2-methyl-5-phosphomethylpyrimidine synthetase (AMPMS2)
   5-amino-1-(5-phospho-D-ribosyl)imidazole + H2O + Nicotinamide adenine dinucleotide → 4-Amino-2-methyl-5-phosphomethylpyrimidine + 2 Formate + 3 H+ + Nicotinamide adenine dinucleotide - reduced  (cytosol)
   Genes: WP_011253730.1

8. Aspartate 1-decarboxylase (ASP1DC), EC 4.1.1.15
   L-Aspartate + H+ → Beta-Alanine + CO2  (cytosol)
   Genes: WP_011251653.1

9. Pantothenate synthase (PANTS), EC 6.3.2.1
   Beta-Alanine + ATP + (R)-Pantoate → AMP + H+ + (R)-Pantothenate + Diphosphate  (cytosol)
   Genes: WP_011252174.1 or WP_011253240.1

10. Pantothenate kinase (PNTK), EC 2.7.1.33
   ATP + (R)-Pantothenate → D-4'-Phosphopantothenate + ADP + H+  (cytosol)
   Genes: WP_011251682.1

11. Phosphopantothenate-cysteine ligase (PPNCL2), EC 6.3.2.5
   D-4'-Phosphopantothenate + CTP + L-Cysteine → N-((R)-4-Phosphopantothenoyl)-L-cysteine + CMP + H+ + Diphosphate  (cytosol)
   Genes: WP_024717316.1

12. Phosphopantothenoylcysteine decarboxylase (PPCDC), EC 4.1.1.36
   N-((R)-4-Phosphopantothenoyl)-L-cysteine + H+ → CO2 + Pantetheine 4'-phosphate  (cytosol)
   Genes: WP_024717316.1

13. Pantetheine-phosphate adenylyltransferase (PTPATi), EC 2.7.7.3
   ATP + H+ + Pantetheine 4'-phosphate → Dephospho-CoA + Diphosphate  (cytosol)
   Genes: WP_011252456.1

14. Dephospho-CoA kinase (DPCOAK), EC 2.7.1.24
   ATP + Dephospho-CoA → ADP + Coenzyme A + H+  (cytosol)
   Genes: WP_011253473.1

15. Biotin synthase (ala-L producing) (BTS2)
   L-Cysteine + Dethiobiotin → L-Alanine + Biotin + 2 H+  (cytosol)
   Genes: WP_011253544.1

16. Alanine transaminase (ALATA_L2)
   L-Alanine + Pyridoxal 5'-phosphate → Pyridoxamine 5'-phosphate + Pyruvate  (cytosol)
   Genes: WP_011253813.1

17. Hypothetical enyme (HYPOE), EC 3.1.3.74
   H2O + Pyridoxamine 5'-phosphate → Phosphate + Pyridoxamine  (cytosol)

18. Pyridoxamine 5'-phosphate oxidase (PYAM5PO), EC 1.4.3.5
   H2O + O2 + Pyridoxamine 5'-phosphate → Hydrogen peroxide + Ammonium + Pyridoxal 5'-phosphate  (cytosol)
   Genes: WP_011251689.1 or WP_049750788.1

19. D-alanine transaminase (ALATA_D2)
   D-Alanine + Pyridoxal 5'-phosphate → Pyridoxamine 5'-phosphate + Pyruvate  (cytosol)
   Genes: WP_011253813.1

20. Pyridoxal 5-phosphate phosphatase (PYDXPP), EC 3.1.3.74
   H2O + Pyridoxal 5'-phosphate → Phosphate + Pyridoxal  (cytosol)
   Genes: WP_024716949.1

21. Pyridoxal kinase (PYDXK), EC 2.7.1.35
   ATP + Pyridoxal → ADP + H+ + Pyridoxal 5'-phosphate  (cytosol)

22. Biotin synthase (BTS3r), EC 2.8.1.6
   Dethiobiotin + 2 Sulfur ⇌ Biotin + Hydrogen sulfide  (cytosol)
   Genes: WP_011252191.1

23. Biotin synthase (BTS4), EC 2.8.1.6
   S-Adenosyl-L-methionine + Dethiobiotin + Sulfur → Biotin + 5'-Deoxyadenosine + H+ + L-Methionine  (cytosol)
   Genes: WP_011253544.1

24. 5'-deoxyadenosine nuclosidase (5DOAN)
   5'-Deoxyadenosine + H2O → 5'-deoxyribose + Adenine  (cytosol)

25. 3,4-Dihydroxy-2-butanone-4-phosphate synthase (DB4PS), EC 4.1.99.12
   D-Ribulose 5-phosphate → 3,4-dihydroxy-2-butanone 4-phosphate + Formate + H+  (cytosol)
   Genes: WP_011252547.1

26. Riboflavin synthase (RBFSa), EC 2.5.1.78
   4-(1-D-Ribitylamino)-5-aminouracil + 3,4-dihydroxy-2-butanone 4-phosphate → 6,7-Dimethyl-8-(1-D-ribityl)lumazine + 2 H2O + Phosphate  (cytosol)
   Genes: WP_011252548.1 or (WP_011252546.1 and WP_011252548.1)

27. Riboflavin synthase (RBFSb), EC 2.5.1.9
   2 6,7-Dimethyl-8-(1-D-ribityl)lumazine → 4-(1-D-Ribitylamino)-5-aminouracil + Riboflavin  (cytosol)
   Genes: WP_011252546.1 or WP_011252548.1 or (WP_011252546.1 and WP_011252548.1)

28. Riboflavin kinase (RBFK), EC 2.7.1.26
   ATP + Riboflavin → ADP + FMN + H+  (cytosol)
   Genes: WP_011252798.1

29. FMN adenylyltransferase (FMNAT), EC 2.7.7.2
   ATP + FMN + H+ → Flavin adenine dinucleotide oxidized + Diphosphate  (cytosol)
   Genes: WP_011252798.1

30. FMN reductase (FMNRx), EC 1.5.1.42
   FMN + H+ + Nicotinamide adenine dinucleotide - reduced → Reduced FMN + Nicotinamide adenine dinucleotide  (cytosol)
   Genes: WP_011251554.1

31. Dihydrofolate synthase (DHFS), EC 6.3.2.17
   ATP + Dihydropteroate + L-Glutamate → ADP + 7,8-Dihydrofolate + H+ + Phosphate  (cytosol)

32. Dihydrofolate reductase (DHFR), EC 1.5.1.3
   7,8-Dihydrofolate + H+ + Nicotinamide adenine dinucleotide phosphate - reduced ⇌ Nicotinamide adenine dinucleotide phosphate + 5,6,7,8-Tetrahydrofolate  (cytosol)

33. 1,4-dihydroxy-2-napthoyl-CoA synthase (DHNCOAS)
   H+ + O-Succinylbenzoyl-CoA → 1,4-dihydroxy-2-napthoyl-CoA + H2O  (cytosol)

34. 1,4-dihydroxy-2-napthoyl-CoA thioesterase (DHNCOAT)
   1,4-dihydroxy-2-napthoyl-CoA + H2O → Coenzyme A + 1,4-Dihydroxy-2-naphthoate + H+  (cytosol)
   Genes: WP_011253205.1

35. 1,4-dihydroxy-2-naphthoate octaprenyltransferase (DHNAOT)
   1,4-Dihydroxy-2-naphthoate + All-trans-Octaprenyl diphosphate → 2-Demethylmenaquinone 8 + CO2 + H+ + Diphosphate  (cytosol)

36. S-adenosylmethione:2-demethylmenaquinone methyltransferase (AMMQT8_2)
   2-Demethylmenaquinone 8 + S-Adenosyl-L-methionine → S-Adenosyl-L-homocysteine + H+ + Menaquinone 8  (cytosol)
   Genes: WP_011253996.1

37. 1-Deoxy-D-xylulose kinase (DXYLK), EC 2.7.1
   ATP + 1-deoxy-D-xylulose → ADP + 1-deoxy-D-xylulose 5-phosphate + H+  (cytosol)

38. 1-deoxy-D-xylulose reductoisomerase (DXPRIi), EC 1.1.1.267
   1-deoxy-D-xylulose 5-phosphate + H+ + Nicotinamide adenine dinucleotide phosphate - reduced → 2-C-methyl-D-erythritol 4-phosphate + Nicotinamide adenine dinucleotide phosphate  (cytosol)
   Genes: WP_011253336.1

39. 2-C-methyl-D-erythritol 4-phosphate cytidylyltransferase (MEPCT), EC 2.7.7.60
   2-C-methyl-D-erythritol 4-phosphate + CTP + H+ → 4-(cytidine 5'-diphospho)-2-C-methyl-D-erythritol + Diphosphate  (cytosol)

40. 4-(cytidine 5'-diphospho)-2-C-methyl-D-erythritol kinase (CDPMEK), EC 2.7.1.148
   4-(cytidine 5'-diphospho)-2-C-methyl-D-erythritol + ATP → 2-phospho-4-(cytidine 5'-diphospho)-2-C-methyl-D-erythritol + ADP + H+  (cytosol)
   Genes: WP_011253085.1

41. 2-C-methyl-D-erythritol 2,4-cyclodiphosphate synthase (MECDPS), EC 4.6.1.12
   2-phospho-4-(cytidine 5'-diphospho)-2-C-methyl-D-erythritol → 2-C-methyl-D-erythritol 2,4-cyclodiphosphate + CMP  (cytosol)
   Genes: WP_024716941.1

42. 2C-methyl-D-erythritol 2,4 cyclodiphosphate dehydratase (MECDPDH2)
   2-C-methyl-D-erythritol 2,4-cyclodiphosphate + Nicotinamide adenine dinucleotide - reduced → 1-hydroxy-2-methyl-2-(E)-butenyl 4-diphosphate + H2O + Nicotinamide adenine dinucleotide  (cytosol)
   Genes: WP_011251636.1

43. 1-hydroxy-2-methyl-2-(E)-butenyl 4-diphosphate reductase (dmpp) (DMPPS), EC 1.17.1.2
   H+ + 1-hydroxy-2-methyl-2-(E)-butenyl 4-diphosphate + Nicotinamide adenine dinucleotide - reduced → Dimethylallyl diphosphate + H2O + Nicotinamide adenine dinucleotide  (cytosol)
   Genes: WP_011251772.1 or WP_011252173.1

44. Dimethylallyltranstransferase (DMATT), EC 2.5.1.1
   Dimethylallyl diphosphate + Isopentenyl diphosphate → Geranyl diphosphate + Diphosphate  (cytosol)
   Genes: WP_011251837.1 or WP_024716774.1

45. Geranyltranstransferase (GRTT), EC 2.5.1.10
   Geranyl diphosphate + Isopentenyl diphosphate → Farnesyl diphosphate + Diphosphate  (cytosol)
   Genes: WP_011251837.1 or WP_011253762.1 or WP_024716774.1

46. Heme O synthase (HEMEOS), EC 2.5.1.-
   Farnesyl diphosphate + H2O + Protoheme → Heme O + Diphosphate  (cytosol)
   Genes: WP_011253383.1

47. Octaprenyl pyrophosphate synthase (OCTDPS), EC 2.5.1.90
   Farnesyl diphosphate + 5 Isopentenyl diphosphate → All-trans-Octaprenyl diphosphate + 5 Diphosphate  (cytosol)
   Genes: WP_024716774.1

48. Undecaprenyl diphosphate synthase (UDCPDPS), EC 2.5.1, 2.5.1.31, 2.5.1.
   Farnesyl diphosphate + 8 Isopentenyl diphosphate → 8 Diphosphate + Undecaprenyl diphosphate  (cytosol)
   Genes: WP_011253334.1

49. 1-hydroxy-2-methyl-2-(E)-butenyl 4-diphosphate reductase (ipdp) (IPDPS), EC 1.17.1.2
   H+ + 1-hydroxy-2-methyl-2-(E)-butenyl 4-diphosphate + Nicotinamide adenine dinucleotide - reduced → H2O + Isopentenyl diphosphate + Nicotinamide adenine dinucleotide  (cytosol)
   Genes: WP_011251772.1 or WP_011252173.1

50. Pyridoxine 5'-phosphate synthase (PDX5PS)
   1-deoxy-D-xylulose 5-phosphate + Nicotinamide adenine dinucleotide + O-Phospho-4-hydroxy-L-threonine → CO2 + H+ + 2 H2O + Nicotinamide adenine dinucleotide - reduced + Pyridoxine 5'-phosphate + Phosphate  (cytosol)

51. Pyridoxine 5'-phosphate oxidase (PDX5POi), EC 1.4.3.5
   O2 + Pyridoxine 5'-phosphate → Hydrogen peroxide + Pyridoxal 5'-phosphate  (cytosol)
   Genes: WP_011251689.1 or WP_049750788.1

52. Pyridoxine 5-phosphate phosphatase (PDXPP), EC 3.1.3.74
   H2O + Pyridoxine 5'-phosphate → Phosphate + Pyridoxine  (cytosol)
   Genes: WP_024716949.1

53. Thiazole phosphate synthesis (THZPSN3)
   ATP + Dehydroglycine + 1-deoxy-D-xylulose 5-phosphate + H+ + IscS with bound sulfur + Nicotinamide adenine dinucleotide phosphate - reduced → 4-Methyl-5-(2-phosphoethyl)-thiazole + AMP + CO2 + 2 H2O + IscS sulfur acceptor protein + Nicotinamide adenine dinucleotide phosphate + Diphosphate  (cytosol)

54. ISC Cysteine desulfuration (ICYSDS)
   L-Cysteine + IscS sulfur acceptor protein → L-Alanine + IscS with bound sulfur  (cytosol)
   Genes: WP_024716611.1 or WP_024716612.1

55. Erythrose 4-phosphate dehydrogenase (E4PD), EC 1.2.1.72
   D-Erythrose 4-phosphate + H2O + Nicotinamide adenine dinucleotide ⇌ 4-Phospho-D-erythronate + 2 H+ + Nicotinamide adenine dinucleotide - reduced  (cytosol)
   Genes: WP_024716561.1

56. Erythronate 4-phosphate (4per) dehydrogenase (PERD), EC 1.1.1.290
   4-Phospho-D-erythronate + Nicotinamide adenine dinucleotide ⇌ H+ + Nicotinamide adenine dinucleotide - reduced + 2-Oxo-3-hydroxy-4-phosphobutanoate  (cytosol)

57. O-Phospho-4-hydroxy-L-threonine:2-oxoglutarate aminotransferase (OHPBAT), EC 2.6.1.52
   L-Glutamate + 2-Oxo-3-hydroxy-4-phosphobutanoate ⇌ 2-Oxoglutarate + O-Phospho-4-hydroxy-L-threonine  (cytosol)

58. 4-Hydroxy-L-threonine synthase (4HTHRS), EC 4.2.3.1
   H2O + O-Phospho-4-hydroxy-L-threonine → 4-Hydroxy-L-threonine + Phosphate  (cytosol)
   Genes: WP_011253387.1

59. GDP diphosphokinase (GDPDPK), EC 2.7.6.5
   ATP + GDP → AMP + H+ + Guanosine 3',5'-bis(diphosphate)  (cytosol)
   Genes: WP_011253327.1

60. Guanosine-3',5'-bis(diphosphate) 3'-diphosphatase (PPGPPDP), EC 3.1.7.2
   H2O + Guanosine 3',5'-bis(diphosphate) → GDP + Diphosphate  (cytosol)
   Genes: WP_011253327.1

61. Gamma-glutamylcysteine synthetase (GLUCYS), EC 6.3.2.2
   ATP + L-Cysteine + L-Glutamate → ADP + Gamma-L-Glutamyl-L-cysteine + H+ + Phosphate  (cytosol)

62. Glutathione synthetase (GTHS), EC 6.3.2.3
   ATP + Gamma-L-Glutamyl-L-cysteine + Glycine → ADP + Reduced glutathione + H+ + Phosphate  (cytosol)
   Genes: WP_011253380.1

63. Formaldehyde glutathione ligase (spontaneous) (FALGTHLs), EC 4.4.1.22
   Formaldehyde + Reduced glutathione ⇌ Hydroxymethylglutathione  (cytosol)
   Genes: none (spontaneous)

64. Formaldehyde dehydrogenase (FALDH2), EC 1.1.1, 1.1.1.284
   Hydroxymethylglutathione + Nicotinamide adenine dinucleotide ⇌ S-Formylglutathione + H+ + Nicotinamide adenine dinucleotide - reduced  (cytosol)
   Genes: WP_011253531.1

65. S-Formylglutathione hydralase (SFGTHi), EC 3.1.2.12
   S-Formylglutathione + H2O → Formate + Reduced glutathione + H+  (cytosol)
   Genes: WP_034953619.1

66. Glutathione oxidoreductase (GTHOr), EC 1.8.1.7
   Oxidized glutathione + H+ + Nicotinamide adenine dinucleotide phosphate - reduced ⇌ 2 Reduced glutathione + Nicotinamide adenine dinucleotide phosphate  (cytosol)
   Genes: WP_080504788.1

67. Glutathione hydralase (periplasmic) (GTHRDHpp), EC 3.4.19, 3.4.19.13
   Reduced glutathione + H2O → Cys-Gly + L-Glutamate  (periplasm)
   Genes: WP_011252182.1 or WP_080504754.1

68. GTP cyclohydrolase I (GTPCI), EC 3.5.4.16
   GTP + H2O → 2-Amino-4-hydroxy-6-(erythro-1,2,3-trihydroxypropyl)dihydropteridine triphosphate + Formate + H+  (cytosol)
   Genes: WP_011252213.1 or WP_011253064.1

69. Dihydroneopterin triphosphate pyrophosphatase (DNTPPA), EC 3.6.1.67
   2-Amino-4-hydroxy-6-(erythro-1,2,3-trihydroxypropyl)dihydropteridine triphosphate + H2O → Dihydroneopterin monophosphate + H+ + Diphosphate  (cytosol)
   Genes: WP_011251920.1 or WP_011252413.1 or WP_011253314.1 or WP_024717067.1

70. Dihydroneopterin monophosphate dephosphorylase (DNMPPA), EC 3.6.1.-
   Dihydroneopterin monophosphate + H2O → Dihydroneopterin + Phosphate  (cytosol)
   Genes: WP_011251920.1 or WP_024717067.1

71. GTP cyclohydrolase II (25drapp) (GTPCII2), EC 3.5.4.25
   GTP + 3 H2O → 2,5-Diamino-6-(ribosylamino)-4-(3H)-pyrimidinone 5'-phosphate + Formate + 2 H+ + Diphosphate  (cytosol)
   Genes: WP_011252547.1

72. Diaminohydroxyphosphoribosylaminopryrimidine deaminase (25drapp) (DHPPDA2), EC 3.5.4.26
   2,5-Diamino-6-(ribosylamino)-4-(3H)-pyrimidinone 5'-phosphate + H+ + H2O → 5-Amino-6-(5'-phosphoribosylamino)uracil + Ammonium  (cytosol)
   Genes: WP_011252545.1

73. 5-amino-6-(5-phosphoribosylamino)uracil reductase (APRAUR), EC 1.1.1.193
   5-Amino-6-(5'-phosphoribosylamino)uracil + H+ + Nicotinamide adenine dinucleotide phosphate - reduced → 5-Amino-6-(5'-phosphoribitylamino)uracil + Nicotinamide adenine dinucleotide phosphate  (cytosol)
   Genes: WP_011252545.1

74. Pyrimidine phosphatase (PMDPHT), EC 3.1.3.-
   5-Amino-6-(5'-phosphoribitylamino)uracil + H2O → 4-(1-D-Ribitylamino)-5-aminouracil + Phosphate  (cytosol)

75. GTP diphosphokinase (GTPDPK), EC 2.7.6.5
   ATP + GTP → AMP + Guanosine 3'-diphosphate 5'-triphosphate + H+  (cytosol)
   Genes: WP_011253327.1

76. Guanosine 3'-diphosphate 5'-triphosphate 3'-diphosphatase (GDPTPDP), EC 3.1.7.2
   Guanosine 3'-diphosphate 5'-triphosphate + H2O → GTP + Diphosphate  (cytosol)
   Genes: WP_011253327.1

77. Hydroxymethylpyrimidine kinase (ATP) (HMPK1), EC 2.7.1.49
   4-Amino-5-hydroxymethyl-2-methylpyrimidine + ATP → 4-Amino-2-methyl-5-phosphomethylpyrimidine + ADP + H+  (cytosol)
   Genes: WP_011253735.1

78. Lipoyl(octanoyl) transferase (LIPOCT)
   H+ + Octanoyl-ACP (n-C8:0ACP) → Acyl carrier protein + Octanoate (protein bound)  (cytosol)
   Genes: WP_080504720.1

79. Lipoate synthase (LIPOS)
   [4Fe-4S] iron-sulfur cluster + 2 S-Adenosyl-L-methionine + H+ + Nicotinamide adenine dinucleotide + Octanoate (protein bound) → [2Fe-2S] iron-sulfur cluster + 2 5'-Deoxyadenosine + 2 Fe2+ + Lipoate (protein bound) + 2 L-Methionine + Nicotinamide adenine dinucleotide - reduced  (cytosol)
   Genes: WP_011253796.1

80. Biotin synthase (BTS5)
   [2Fe-2S] iron-sulfur cluster + S-Adenosyl-L-methionine + Dethiobiotin → [2Fe-1S] desulfurated iron-sulfur cluster + Biotin + 5'-Deoxyadenosine + H+ + L-Methionine  (cytosol)
   Genes: WP_011253544.1

81. SUF [2Fe-2S] regeneration (S2FE2SR)
   [2Fe-1S] desulfurated iron-sulfur cluster + ATP + H2O + SufBCD scaffold complex + SufSE with bound sulfur → ADP + 5 H+ + Phosphate + SufBCD with bound [2Fe-2S] cluster + SufSE sulfur acceptor complex  (cytosol)
   Genes: WP_011251695.1 and WP_011251696.1 and WP_011251697.1 and WP_011251854.1 and WP_034954757.1

82. SUF [2Fe-2S] Synthesis II (S2FE2SS2)
   ATP + Flavin adenine dinucleotide reduced + 2 Fe2+ + H2O + SufBCD with bound [2Fe-2S] cluster + 2 SufSE with bound sulfur → ADP + Flavin adenine dinucleotide oxidized + 7 H+ + Phosphate + SufBCD with two bound [2Fe-2S] clusters + 2 SufSE sulfur acceptor complex  (cytosol)

83. SUF [4Fe-4S] Reduction (S4FE4SR)
   Flavin adenine dinucleotide reduced + 2 H+ + SufBCD with two bound [2Fe-2S] clusters → Flavin adenine dinucleotide oxidized + SufBCD with bound [4Fe-4S] cluster  (cytosol)
   Genes: WP_011251695.1 and WP_011251696.1 and WP_011251697.1

84. SUF [4Fe-4S] Transfer (S4FE4ST)
   4 H+ + SufBCD with bound [4Fe-4S] cluster → [4Fe-4S] iron-sulfur cluster + SufBCD scaffold complex  (cytosol)
   Genes: WP_011251695.1 and WP_011251696.1 and WP_011251697.1 and WP_011253271.1

85. SUF Cysteine desulfuration (SCYSDS)
   L-Cysteine + SufSE sulfur acceptor complex → L-Alanine + SufSE with bound sulfur  (cytosol)
   Genes: WP_011251854.1 and WP_034954757.1

86. SUF [2Fe-2S] Transfer (S2FE2ST)
   4 H+ + SufBCD with bound [2Fe-2S] cluster → [2Fe-2S] iron-sulfur cluster + SufBCD scaffold complex  (cytosol)
   Genes: WP_011251695.1 and WP_011251696.1 and WP_011251697.1 and WP_011253271.1

87. Ferrochelatase (FCLT), EC 4.99.1.1
   Fe2+ + Protoporphyrin → 2 H+ + Protoheme  (cytosol)
   Genes: WP_011252443.1

88. Sirohydrochlorin ferrochelatase (SHCHF), EC 4.99.1.4
   Fe2+ + Sirohydrochlorin → 3 H+ + Siroheme  (cytosol)
   Genes: WP_011253578.1

89. 3-methyl-2-oxobutanoate hydroxymethyltransferase (MOHMT), EC 2.1.2.11
   3-Methyl-2-oxobutanoate + H2O + 5,10-Methylenetetrahydrofolate → 2-Dehydropantoate + 5,6,7,8-Tetrahydrofolate  (cytosol)

90. 2-dehydropantoate 2-reductase (DPR), EC 1.1.1.169
   2-Dehydropantoate + H+ + Nicotinamide adenine dinucleotide phosphate - reduced → Nicotinamide adenine dinucleotide phosphate + (R)-Pantoate  (cytosol)

91. NAD diphosphatase (NADDP), EC 3.6.1.9
   H2O + Nicotinamide adenine dinucleotide → AMP + 2 H+ + NMN  (cytosol)
   Genes: WP_011251764.1

92. Nicotinamide-nucleotide amidase (NMNDA), EC 3.5.1.42
   H2O + NMN → Ammonium + Nicotinate D-ribonucleotide  (cytosol)

93. NAD kinase (NADK), EC 2.7.1.23
   ATP + Nicotinamide adenine dinucleotide → ADP + H+ + Nicotinamide adenine dinucleotide phosphate  (cytosol)
   Genes: WP_011252002.1

94. Ribosylnicotinamide kinase (RNMK), EC 2.7.1.22
   ATP + N Ribosylnicotinamide C11H15N2O5 → ADP + H+ + NMN  (cytosol)
   Genes: WP_011252450.1

95. Tyrosine lyase (TYRL), EC 4.1.99.19
   S-Adenosyl-L-methionine + Nicotinamide adenine dinucleotide phosphate - reduced + L-Tyrosine → P-Cresol + 5'-Deoxyadenosine + Dehydroglycine + H+ + L-Methionine + Nicotinamide adenine dinucleotide phosphate  (cytosol)
   Genes: WP_011253732.1

96. Coproporphyrinogen oxidase (O2 required) (CPPPGO), EC 1.3.3.3
   Coproporphyrinogen III + 2 H+ + O2 → 2 CO2 + 2 H2O + Protoporphyrinogen IX  (cytosol)
   Genes: WP_011253414.1

97. Protoporphyrinogen oxidase (aerobic) (PPPGO), EC 1.3.3.4
   1.5 O2 + Protoporphyrinogen IX → 3 H2O + Protoporphyrin  (cytosol)
   Genes: WP_011252598.1

98. Oxygen Independent coproporphyrinogen-III oxidase (CPPPGO2), EC 1.3.99.22
   2 S-Adenosyl-L-methionine + Coproporphyrinogen III → 2 CO2 + 2 5'-Deoxyadenosine + 2 L-Methionine + Protoporphyrinogen IX  (cytosol)
   Genes: WP_011253118.1

99. Glutamate-1-semialdehyde aminotransferase (G1SAT), EC 5.4.3.8
   L-Glutamate 1-semialdehyde ⇌ 5-Amino-4-oxopentanoate  (cytosol)

100. Porphobilinogen synthase (PPBNGS), EC 4.2.1.24
   2 5-Amino-4-oxopentanoate → H+ + 2 H2O + Porphobilinogen  (cytosol)
   Genes: WP_011253811.1

101. Hydroxymethylbilane synthase (HMBS), EC 4.3.1.8
   H2O + 4 Porphobilinogen → Hydroxymethylbilane + 4 Ammonium  (cytosol)
   Genes: WP_024717087.1

102. Uroporphyrinogen-III synthase (UPP3S), EC 4.2.1.75
   Hydroxymethylbilane → H2O + Uroporphyrinogen III  (cytosol)

103. Uroporphyrinogen methyltransferase (UPP3MT), EC 2.1.1.107
   2 S-Adenosyl-L-methionine + Uroporphyrinogen III → 2 S-Adenosyl-L-homocysteine + Dihydrosirohydrochlorin + H+  (cytosol)
   Genes: WP_011253578.1

104. Sirohydrochlorin dehydrogenase (NAD) (SHCHD2), EC 1.3.1.76
   Dihydrosirohydrochlorin + Nicotinamide adenine dinucleotide → H+ + Nicotinamide adenine dinucleotide - reduced + Sirohydrochlorin  (cytosol)
   Genes: WP_011253578.1

105. Uroporphyrinogen decarboxylase (uroporphyrinogen III) (UPPDC1), EC 4.1.1.37
   4 H+ + Uroporphyrinogen III → 4 CO2 + Coproporphyrinogen III  (cytosol)
   Genes: WP_011252600.1

106. Glutamyl-tRNA reductase (GLUTRR), EC 1.2.1.70
   L-Glutamyl-tRNA(Glu) + H+ + Nicotinamide adenine dinucleotide phosphate - reduced → L-Glutamate 1-semialdehyde + Nicotinamide adenine dinucleotide phosphate + TRNA (Glu)  (cytosol)

107. Glutamyl-tRNA synthetase (GLUTRS), EC 6.1.1.24
   ATP + L-Glutamate + TRNA (Glu) → AMP + L-Glutamyl-tRNA(Glu) + Diphosphate  (cytosol)
   Genes: WP_011252821.1 or WP_011253292.1